# Naphthalene degradation - Arthrobacter sp. Hiyo8
KEGG pathway arh00626
Organism: Arthrobacter sp. Hiyo8 (Prokaryotes > Bacteria > Actinomycetota > Arthrobacter)
The steps and any description are KEGG's general ones. This genome's genes are matched to them by orthology.
Class: Metabolism > Xenobiotics biodegradation and metabolism

Reactions:
- 1-Hydroxymethylnaphthalene => 1-Naphthaldehyde. 1-Hydroxymethylnaphthalene + NAD+ <=> 1-Naphthaldehyde + NADH + H+ (R06917, EC 1.1.1.1). Catalysed by alcohol dehydrogenase, propanol-preferring: AHiyo8_05870, AHiyo8_48260.
- (2-Naphthyl)methanol => 2-Naphthaldehyde. (2-Naphthyl)methanol + NAD+ <=> 2-Naphthaldehyde + NADH + H+ (R06927, EC 1.1.1.1). Catalysed by alcohol dehydrogenase, propanol-preferring: AHiyo8_05870, AHiyo8_48260.
